AGORA2 Enterococcus sp GMD4E: Alanine and aspartate metabolism
Organism: Enterococcus sp GMD4E
4 reactions and 3 genes.

reaction | equation | compartment | EC | gene rule | PMID
ALAR: Alanine Racemase | L-alanine ⇌ D-alanine | cytosol | 5.1.1.1 | GMD4E_RS12450 | -
ALAALA: D-alanine--D-alanine ligase (EC 6.3.2.4) | 2 D-alanine + ATP → ADP + D-Alanyl-D-alanine + H+ + phosphate | cytosol | 6.3.2.4 | - | -
r0127: L-Asparagine Amidohydrolase / Cyanoamino Acid Metabolism / Nitrogen Metabolism Ec:3.5.1.1 Ec:3.5.1.38 | L-asparagine + H2O → L-aspartate + Ammonium | cytosol | 3.5.1.38 | GMD4E_RS16455 | -
ASPTA: Aspartate Transaminase | 2-Oxoglutarate + L-aspartate ⇌ L-glutamate + Oxaloacetate | cytosol | 2.6.1.1 | GMD4E_RS15715 | -

Genes: GMD4E_RS12450, GMD4E_RS15715, GMD4E_RS16455